AGORA2 Bacillus cereus BGSC 6E1: Biotin metabolism
Organism: Bacillus cereus BGSC 6E1
20 reactions and 13 genes.

- L-alanine + H+ + Pimeloyl-CoA ⇌ 8-Amino-7-oxononanoate + CO2 + CoA in the cytosol. 8-amino-7-oxononanoate synthase (EC 2.3.1.47), no gene assigned.
- 8-Amino-7-oxononanoate + S-Adenosyl-L-methionine ⇌ S-Adenosyl-4-methylthio-2-oxobutanoate + 7,8-Diaminononanoate in the cytosol. adenosylmethionine-8-amino-7-oxononanoate transaminase (EC 2.6.1.62), encoded by 526970.3.2785.peg or 526970.3.5450.peg.
- ATP + CO2 + 7,8-Diaminononanoate → ADP + Dethiobiotin + 3 H+ + phosphate in the cytosol. dethiobiotin synthase (EC 6.3.3.3), encoded by 526970.3.5449.peg.
- S-Adenosyl-L-methionine + Dethiobiotin + Sulfur → Biotin + 5-Deoxyadenosine + H+ + L-methionine in the cytosol. Biotin synthase (EC 2.8.1.6), encoded by 526970.3.5445.peg.
- Biotin amide + H2O ⇌ Biotin + Ammonium in the cytosol. Biotin-amide amidohydrolase, encoded by WP_000436678.1 or WP_001067746.1 or BCERE0004_RS10875 or BCERE0004_RS02230.
- ATP + Biotin + H+ → Biotinyl-5-AMP + Diphosphate in the cytosol. Biotin-[Acetyl Coenzyme A-Carboxylase] Ligase (EC 6.2.1.11, 6.3.4.10, 6.3.4.11, 6.3.4.15, 6.3.4.9), encoded by WP_000486733.1.
- Biotinyl-5-AMP + Diphosphate → ATP + Biotin + H+ in the cytosol. biotin-[acetyl-CoA-carboxylase] ligase, irreversible (EC 6.2.1.11, 6.3.4.9, 6.3.4.10, 6.3.4.11, 6.3.4.15), encoded by WP_000486733.1.
- Apocarboxylase (Lys residue) + Biotinyl-5-AMP → AMP + Holocarboxylase (biotin covalent bound to Lys residue of apoC) + H+ in the cytosol. Holocarboxylase Synthestase (Biotin Protein Ligase), encoded by WP_000486733.1.
- Holocarboxylase (biotin covalent bound to Lys residue of apoC) + ATP + Bicarbonate → ADP + Carboxybiotin-carboxyl-carrier protein + H+ + phosphate in the cytosol. biotin-carboxyl-carrier-protein:carbon-dioxide ligase (ADP-forming), encoded by (BCERE0004_RS20300 and unknown gene and BCERE0004_RS20305 and unknown gene) or WP_000196803.1.
- Biocytin + H2O → Biotin + L-lysine in the cytosol. Biotinidase (Biotin) (EC 3.5.1.12), encoded by BCERE0004_RS10875 or WP_001067746.1 or BCERE0004_RS02230 or WP_000436678.1.
- S-Adenosyl-L-methionine + Malonyl-CoA → S-Adenosyl-L-homocysteine + Malonyl-CoA methyl ester in the cytosol. Malonyl-CoA methyltransferase BioC (EC 2.1.1.197), no gene assigned.
- H+ + Malonyl-[acyl-carrier protein] + Malonyl-CoA methyl ester → 3-ketoglutaryl-ACP methyl ester + CO2 + CoA in the cytosol. Malonyl-CoA condensation catalyzed by FabH, no gene assigned.
- 3-ketoglutaryl-ACP methyl ester + H+ + NADPH → 3-hydroxyglutaryl-ACP methyl ester + NADP+ in the cytosol. 3-ketoacyl-ACP-reductase (FabG), no gene assigned.
- 3-hydroxyglutaryl-ACP methyl ester → Enoylglutaryl-ACP methyl ester + H2O in the cytosol. 3-hydroxyacyl-ACP-dehydratase (FabZ), no gene assigned.
- Enoylglutaryl-ACP methyl ester + H+ + NADPH → Glutaryl-ACP methyl ester + NADP+ in the cytosol. Enoyl-ACP-reductase (FabI), no gene assigned.
- Glutaryl-ACP methyl ester + H+ + Malonyl-[acyl-carrier protein] → 3-ketopimeloyl-ACP methyl ester + acyl carrier protein + CO2 in the cytosol. Glutaryl-ACP condensation catalyzed by FabB or FabF, no gene assigned.
- 3-ketopimeloyl-ACP methyl ester + H+ + NADPH → 3-hydroxypimeloyl-ACP methyl ester + NADP+ in the cytosol. 3-ketoacyl-ACP-reductase (FabG), no gene assigned.
- 3-hydroxypimeloyl-ACP methyl ester → Enoylpimeloyl-ACP methyl ester + H2O in the cytosol. 3-hydroxyacyl-ACP-dehydratase (FabZ), no gene assigned.
- Enoylpimeloyl-ACP methyl ester + H+ + NADPH → NADP+ + Pimeloyl-ACP methyl ester in the cytosol. Enoyl-ACP-reductase (FabI), no gene assigned.
- H2O + Pimeloyl-ACP methyl ester → H+ + methanol + Pimeloyl-ACP in the cytosol. Cleavage of ester from pimeloyl-ACP methyl ester (BioH) (EC 3.1.1.85), encoded by 526970.3.5447_4.peg.

Genes: 526970.3.2785.peg, 526970.3.5450.peg, WP_000436678.1, WP_001067746.1, BCERE0004_RS10875, BCERE0004_RS02230, WP_000486733.1, BCERE0004_RS20300, BCERE0004_RS20305, WP_000196803.1, 526970.3.5445.peg, 526970.3.5449.peg, 526970.3.5447_4.peg